Cell Envelope Biosynthesis in an organism or community that the file does not name
Subsystem of Xfm1158 (MetExplore/met4j), a genome-scale metabolic model of an organism or community that the file does not name. It holds 130 reactions and 73 genes.

1. glucose 1 phosphate thymidylyltransferase, EC 2.7.7.24
   dTTP + H+ + D Glucose 1 phosphate ⇌ dTDPglucose + Diphosphate  (cytosol)
   Genes: XFCFBP8418_026240

2. dTDPglucose 4 6 dehydratase, EC 4.2.1.46
   dTDPglucose → H2O + dTDP 4 dehydro 6 deoxy D glucose  (cytosol)
   Genes: XFCFBP8418_026250

3. dTDP 4 dehydrorhamnose 3 5 epimerase, EC 5.1.3.13
   dTDP 4 dehydro 6 deoxy D glucose → dTDP 4 dehydro 6 deoxy L mannose  (cytosol)
   Genes: XFCFBP8418_026230

4. dTDP 4 dehydrorhamnose reductase, EC 1.1.1.133
   H+ + Nicotinamide adenine dinucleotide phosphate reduced + dTDP 4 dehydro 6 deoxy L mannose → NADP+ + dTDP L rhamnose  (cytosol)
   Genes: XFCFBP8418_026220

5. LPSS2XF
   core_kdo2lip6_XF + 320 UDP D xylose + 2188 dTDP L rhamnose → 2188 dTDP + OLPS_XF + 320 UDP  (cytosol)
   Genes: XFCFBP8418_001200

6. LPSS1XF
   4 GDP D mannose + 2 UDP D xylose + 4 kdo2lipidA_XF + 53 UDPgalacturonate + 15 UDPglucose + 19 dTDP L rhamnose → core_kdo2lip6_XF + 19 dTDP + 4 GDP + 70 UDP  (cytosol)
   Genes: No_Assignment

7. core oligosaccharide lipid A transport via ABC system periplasm
   core_kdo2lip6_XF [cytosol] + H2O [cytosol] + ATP [cytosol] → H+ [cytosol] + Phosphate [cytosol] + core_kdo2lip6_XF [periplasm] + ADP [cytosol]
   Genes: XFCFBP8418_024530 or XFCFBP8418_004550

8. Core oligosaccharide lipid A transport via ABC system (periplasm to extracellular)
   H2O [cytosol] + core_kdo2lip6_XF [periplasm] + ATP [cytosol] → core_kdo2lip6_XF [extracellular space] + H+ [cytosol] + Phosphate [cytosol] + ADP [cytosol]
   Genes: XFCFBP8418_003510 and XFCFBP8418_003500 and XFCFBP8418_015330 and XFCFBP8418_015320

9. 3 oxoacyl acyl carrier protein reductase n C4 0, EC 1.1.1.100
   H+ + Nicotinamide adenine dinucleotide phosphate reduced + Acetoacetyl_ACP → NADP+ + 3R 3 Hydroxyacyl acyl carrier protein  (cytosol)
   Genes: XFCFBP8418_005910

10. 3 hydroxyacyl acyl carrier protein dehydratase n C4 0, EC 4.2.1.59
   3R 3 Hydroxyacyl acyl carrier protein → H2O + But 2 enoyl acyl carrier protein  (cytosol)
   Genes: XFCFBP8418_024890 or XFCFBP8418_006750

11. myo inositol 1 phosphatase, EC 3.1.3.25
   1D myo Inositol 1 phosphate + H2O → myo_Inositol + Phosphate  (cytosol)
   Genes: XFCFBP8418_005240

12. Heptosyltransferase III (LPS core synthesis)
   ADP L glycero D manno heptose + phhlipidA_XF → H+ + hphhlipidA_XF + ADP  (cytosol)
   Genes: XFCFBP8418_019540

13. UDP-L-Ara4N formyltransferase, EC 2.1.1.13
   10_Formyltetrahydrofolate + Uridine 5''-diphospho-{beta}-4-deoxy-4-amino-L-arabinose → H+ + 5 6 7 8 Tetrahydrofolate + Uridine 5''-diphospho-{beta}-4-deoxy-4-formamido-L-arabinose  (cytosol)
   Genes: XFCFBP8418_006440

14. glucosamine 1 phosphate N acetyltransferase, EC 2.3.1.157
   D Glucosamine 1 phosphate + Acetyl_CoA → H+ + Coenzyme_A + N Acetyl D glucosamine 1 phosphate  (cytosol)
   Genes: XFCFBP8418_023670

15. UDP N acetylglucosamine diphosphorylase, EC 2.7.7.23
   UTP + H+ + N Acetyl D glucosamine 1 phosphate → Diphosphate + UDP N acetyl D glucosamine  (cytosol)
   Genes: XFCFBP8418_023670

16. UAGAATXF, EC 2.3.1.129
   UDP N acetyl D glucosamine + S 3 Hydroxydecanoyl acyl carrier protein ⇌ u3aga_XF + acyl carrier protein  (cytosol)
   Genes: XFCFBP8418_005900 and XFCFBP8418_024900

17. Acyl-[acyl-carrier-protein] synthetase  (n-C8:0), EC 6.2.1.20
   octanoate n C8 0 + ATP + acyl carrier protein → AMP + Octanoyl ACP n C8 0ACP + Diphosphate  (cytosol)
   Genes: XFCFBP8418_025958 and XFCFBP8418_005900

18. 3 oxoacyl acyl carrier protein synthase n C10 0, EC 2.3.1.41
   Octanoyl ACP n C8 0ACP + H+ + Malonyl acyl carrier protein → CO2 + 3 Oxodecanoyl acyl carrier protein + acyl carrier protein  (cytosol)
   Genes: XFCFBP8418_005890

19. 3 oxoacyl acyl carrier protein reductase n C10 0, EC 1.1.1.100
   H+ + Nicotinamide adenine dinucleotide phosphate reduced + 3 Oxodecanoyl acyl carrier protein → NADP+ + S 3 Hydroxydecanoyl acyl carrier protein  (cytosol)
   Genes: XFCFBP8418_005910

20. 3 hydroxyacyl acyl carrier protein dehydratase n C10 0, EC 4.2.1.59
   S 3 Hydroxydecanoyl acyl carrier protein → trans Dec 2 enoyl acyl carrier protein + H2O  (cytosol)
   Genes: XFCFBP8418_024890 or XFCFBP8418_006750

21. trans 2 decenoyl ACP isomerase
   trans Dec 2 enoyl acyl carrier protein ⇌ cis dec 3 enoyl acyl carrier protein n C10 1  (cytosol)
   Genes: XFCFBP8418_006750

22. 3 oxoacyl acyl carrier protein synthase n C12 1, EC 2.3.1.41
   cis dec 3 enoyl acyl carrier protein n C10 1 + H+ + Malonyl acyl carrier protein → 3 oxo cis dodec 5 enoyl acyl carrier protein + CO2 + acyl carrier protein  (cytosol)
   Genes: XFCFBP8418_005890

23. 3 oxoacyl acyl carrier protein reductase n C12 1, EC 1.1.1.100
   3 oxo cis dodec 5 enoyl acyl carrier protein + H+ + Nicotinamide adenine dinucleotide phosphate reduced → NADP+ + R 3 hydroxy cis dodec 5 enoyl acyl carrier protein  (cytosol)
   Genes: XFCFBP8418_005910

24. 3 hydroxyacyl acyl carrier protein dehydratase n C12 1, EC 4.2.1.59
   R 3 hydroxy cis dodec 5 enoyl acyl carrier protein → trans 3 cis 5 dodecenoyl acyl carrier protein + H2O  (cytosol)
   Genes: XFCFBP8418_024890 or XFCFBP8418_006750

25. Acyl-[acyl-carrier-protein] synthetase  (n-C10:0), EC 6.2.1.20
   ATP + acyl carrier protein + Decanoate n C10 0 → AMP + Diphosphate + Decanoyl ACP n C10 0ACP  (cytosol)
   Genes: XFCFBP8418_025957 and XFCFBP8418_005900

26. 3 oxoacyl acyl carrier protein synthase n C12 0, EC 2.3.1.41
   H+ + Malonyl acyl carrier protein + Decanoyl ACP n C10 0ACP → 3 Oxododecanoyl acyl carrier protein + CO2 + acyl carrier protein  (cytosol)
   Genes: XFCFBP8418_005890

27. 3 oxoacyl acyl carrier protein reductase n C12 0, EC 1.1.1.100
   3 Oxododecanoyl acyl carrier protein + H+ + Nicotinamide adenine dinucleotide phosphate reduced → NADP+ + R 3 Hydroxydodecanoyl acyl carrier protein  (cytosol)
   Genes: XFCFBP8418_005910

28. 3 hydroxyacyl acyl carrier protein dehydratase n C12 0, EC 4.2.1.59
   R 3 Hydroxydodecanoyl acyl carrier protein → H2O + trans Dodec 2 enoyl acyl carrier protein  (cytosol)
   Genes: XFCFBP8418_024890 or XFCFBP8418_006750

29. U23GAATXF, EC 2.3.1.191
   R 3 Hydroxydodecanoyl acyl carrier protein + u3hga_XF → u23ga_XF + acyl carrier protein  (cytosol)
   Genes: XFCFBP8418_024880

30. Acyl-[acyl-carrier-protein] synthetase  (n-C12:0), EC 6.2.1.20
   Dodecanoate n C12 0 + ATP + acyl carrier protein → AMP + Diphosphate + Dodecanoyl ACP n C12 0ACP  (cytosol)
   Genes: XFCFBP8418_005900 and XFCFBP8418_025956

31. 3 oxoacyl acyl carrier protein synthase n C14 0, EC 2.3.1.41
   H+ + Malonyl acyl carrier protein + Dodecanoyl ACP n C12 0ACP → 3 Oxotetradecanoyl acyl carrier protein + CO2 + acyl carrier protein  (cytosol)
   Genes: XFCFBP8418_005890

32. 3 oxoacyl acyl carrier protein reductase n C14 0, EC 1.1.1.100
   3 Oxotetradecanoyl acyl carrier protein + H+ + Nicotinamide adenine dinucleotide phosphate reduced → NADP+ + R 3 Hydroxytetradecanoyl acyl carrier protein  (cytosol)
   Genes: XFCFBP8418_005910

33. 3 hydroxyacyl acyl carrier protein dehydratase n C14 0, EC 4.2.1.59
   R 3 Hydroxytetradecanoyl acyl carrier protein → H2O + trans Tetradec 2 enoyl acyl carrier protein  (cytosol)
   Genes: XFCFBP8418_024890 or XFCFBP8418_006750

34. Acyl-[acyl-carrier-protein] synthetase  (n-C18:0), EC 6.2.1.20
   octadecanoate n C18 0 + ATP + acyl carrier protein → AMP + Diphosphate + Octadecanoyl ACP n C18 0ACP  (cytosol)
   Genes: XFCFBP8418_025955 and XFCFBP8418_005900

35. Acyl-[acyl-carrier-protein] synthetase  (n-C18:1), EC 6.2.1.20
   Octadecenoate (n-C18:1) + ATP + acyl carrier protein → AMP + cis octadec 11 enoyl acyl carrier protein n C18 1 + Diphosphate  (cytosol)
   Genes: XFCFBP8418_025954 and XFCFBP8418_005900

36. Acyl-[acyl-carrier-protein] synthetase  (n-C16:1), EC 6.2.1.20
   Hexadecenoate (n-C16:1) + ATP + acyl carrier protein → AMP + Diphosphate + cis hexadec 9 enoyl acyl carrier protein n C16 1  (cytosol)
   Genes: XFCFBP8418_025953 and XFCFBP8418_005900

37. 3 oxoacyl acyl carrier protein synthase n C18 1, EC 2.3.1.179
   cis hexadec 9 enoyl acyl carrier protein n C16 1 + H+ + Malonyl acyl carrier protein → CO2 + 3 oxo cis vacc 11 enoyl acyl carrier protein + acyl carrier protein  (cytosol)
   Genes: XFCFBP8418_005890

38. 3 oxoacyl acyl carrier protein reductase n C18 1, EC 1.1.1.100
   H+ + 3 oxo cis vacc 11 enoyl acyl carrier protein + Nicotinamide adenine dinucleotide phosphate reduced → NADP+ + R 3 hydroxy cis vacc 11 enoyl acyl carrier protein  (cytosol)
   Genes: XFCFBP8418_005910

39. 3 hydroxyacyl acyl carrier protein dehydratase n C18 1, EC 4.2.1.59
   R 3 hydroxy cis vacc 11 enoyl acyl carrier protein → H2O + trans 3 cis 11 vacceoyl acyl carrier protein  (cytosol)
   Genes: XFCFBP8418_024890 or XFCFBP8418_006750

40. Acyl-[acyl-carrier-protein] synthetase  (n-C16:0), EC 6.2.1.20
   Hexadecanoate n C16 0 + ATP + acyl carrier protein → AMP + Diphosphate + Palmitoyl ACP n C16 0ACP  (cytosol)
   Genes: XFCFBP8418_005900 and XFCFBP8418_025952

41. 3 oxoacyl acyl carrier protein synthase n C18 0, EC 2.3.1.41
   H+ + Malonyl acyl carrier protein + Palmitoyl ACP n C16 0ACP → 3 Oxooctadecanoyl acyl carrier protein + CO2 + acyl carrier protein  (cytosol)
   Genes: XFCFBP8418_005890

42. 3 oxoacyl acyl carrier protein reductase n C18 0, EC 1.1.1.100
   3 Oxooctadecanoyl acyl carrier protein + H+ + Nicotinamide adenine dinucleotide phosphate reduced → NADP+ + R 3 Hydroxyoctadecanoyl acyl carrier protein  (cytosol)
   Genes: XFCFBP8418_005910

43. 3 hydroxyacyl acyl carrier protein dehydratase n C18 0, EC 4.2.1.59
   R 3 Hydroxyoctadecanoyl acyl carrier protein → trans octadec 2 enoyl acyl carrier protein + H2O  (cytosol)
   Genes: XFCFBP8418_024890 or XFCFBP8418_006750

44. Acyl-[acyl-carrier-protein] synthetase  (n-C14:1), EC 6.2.1.20
   ATP + Tetradecenoate (n-C14:1) + acyl carrier protein → AMP + Diphosphate + cis tetradec 7 enoyl acyl carrier protein n C14 1  (cytosol)
   Genes: XFCFBP8418_025951 and XFCFBP8418_005900

45. 3 oxoacyl acyl carrier protein synthase n C16 1, EC 2.3.1.41
   H+ + Malonyl acyl carrier protein + cis tetradec 7 enoyl acyl carrier protein n C14 1 → 3 oxo cis palm 9 eoyl acyl carrier protein + CO2 + acyl carrier protein  (cytosol)
   Genes: XFCFBP8418_005890

46. 3 oxoacyl acyl carrier protein reductase n C16 1, EC 1.1.1.100
   3 oxo cis palm 9 eoyl acyl carrier protein + H+ + Nicotinamide adenine dinucleotide phosphate reduced → NADP+ + R 3 hydroxy cis palm 9 eoyl acyl carrier protein  (cytosol)
   Genes: XFCFBP8418_005910

47. 3 hydroxyacyl acyl carrier protein dehydratase n C16 1, EC 4.2.1.59
   R 3 hydroxy cis palm 9 eoyl acyl carrier protein → trans 3 cis 9 palmitoleoyl acyl carrier protein + H2O  (cytosol)
   Genes: XFCFBP8418_024890 or XFCFBP8418_006750

48. Acyl-[acyl-carrier-protein] synthetase (n-C14:0), EC 6.2.1.20
   tetradecanoate n C14 0 + ATP + acyl carrier protein → AMP + Myristoyl ACP n C14 0ACP + Diphosphate  (cytosol)
   Genes: XFCFBP8418_025950 and XFCFBP8418_005900

49. 3 oxoacyl acyl carrier protein synthase n C16 0, EC 2.3.1.41
   Myristoyl ACP n C14 0ACP + H+ + Malonyl acyl carrier protein → CO2 + 3 Oxohexadecanoyl acyl carrier protein + acyl carrier protein  (cytosol)
   Genes: XFCFBP8418_005890

50. 3 oxoacyl acyl carrier protein reductase n C16 0, EC 1.1.1.100
   H+ + Nicotinamide adenine dinucleotide phosphate reduced + 3 Oxohexadecanoyl acyl carrier protein → NADP+ + R 3 hydroxypalmitoyl acyl carrier protein  (cytosol)
   Genes: XFCFBP8418_005910

51. 3 hydroxyacyl acyl carrier protein dehydratase n C16 0, EC 4.2.1.59
   R 3 hydroxypalmitoyl acyl carrier protein → H2O + trans Hexadec 2 enoyl acyl carrier protein  (cytosol)
   Genes: XFCFBP8418_024890 or XFCFBP8418_006750

52. USHDXF, EC 2.1.2.13
   u23ga_XF + H2O → UMP + 2 H+ + lipidX_XF  (cytosol)
   Genes: XFCFBP8418_012350

53. LPADSSXF, EC 2.4.1.182
   u23ga_XF + lipidX_XF → lipidAds_XF + H+ + UDP  (cytosol)
   Genes: XFCFBP8418_024910

54. TDSKXF, EC 2.7.1.130
   lipidAds_XF + ATP → H+ + ADP + lipidA_XF  (cytosol)
   Genes: XFCFBP8418_024520

55. MOATXF, EC 2.4.99.12
   CMP 3 deoxy D manno octulosonate + lipidA_XF → CMP + H+ + kdolipid4_XF  (cytosol)
   Genes: XFCFBP8418_015030

56. MOAT2XF, EC 2.4.99.13
   CMP 3 deoxy D manno octulosonate + kdolipid4_XF → CMP + H+ + kdo2lipid4_XF  (cytosol)
   Genes: XFCFBP8418_015030

57. EDTXS1XF, EC 2.3.1.-
   R 3 Hydroxydodecanoyl acyl carrier protein + H+ + kdo2lipid4_XF → kdo2lipid4HL_XF + acyl carrier protein  (cytosol)
   Genes: XFCFBP8418_004060 or XFCFBP8418_015020

58. EDTXS3XF, EC 2.3.1.-
   R 3 Hydroxydodecanoyl acyl carrier protein + H+ + kdo2lipid4HL_XF → kdo2lipidA_XF + acyl carrier protein  (cytosol)
   Genes: XFCFBP8418_004060 or XFCFBP8418_015020

59. Lipid A transport via ABC system (periplasm)
   kdo2lipidA_XF [cytosol] + H2O [cytosol] + ATP [cytosol] → H+ [cytosol] + Phosphate [cytosol] + kdo2lipidA_XF [periplasm] + ADP [cytosol]
   Genes: XFCFBP8418_024530 or XFCFBP8418_004550

60. Lipid A transport via ABC system (periplasm to extracellular)
   H2O [cytosol] + kdo2lipidA_XF [periplasm] + ATP [cytosol] → kdo2lipidA_XF [extracellular space] + H+ [cytosol] + Phosphate [cytosol] + ADP [cytosol]
   Genes: XFCFBP8418_003510 and XFCFBP8418_003500 and XFCFBP8418_015330 and XFCFBP8418_015320

61. Heptosyltransferase I (LPS core synthesis), EC 2.4
   ADP L glycero D manno heptose + lipidA_XF → H+ + hlipidA_XF + ADP  (cytosol)
   Genes: XFCFBP8418_019540

62. UHGADAXF, EC 3.5.1.108
   H2O + u3aga_XF → Acetate + u3hga_XF  (cytosol)
   Genes: XFCFBP8418_011190

63. UDP N acetylglucosamine 1 carboxyvinyltransferase, EC 2.5.1.7
   UDP N acetyl D glucosamine + Phosphoenolpyruvate → UDP N acetyl 3 O 1 carboxyvinyl D glucosamine + Phosphate  (cytosol)
   Genes: XFCFBP8418_003450

64. UDP N acetylenolpyruvoylglucosamine reductase, EC 1.3.1.98
   UDP N acetyl 3 O 1 carboxyvinyl D glucosamine + H+ + Nicotinamide adenine dinucleotide phosphate reduced → NADP+ + UDP N acetylmuramate  (cytosol)
   Genes: XFCFBP8418_012220

65. UDP N acetylmuramoyl L alanine synthetase, EC 6.3.2.8
   UDP N acetylmuramate + L_Alanine + ATP → H+ + Phosphate + ADP + UDP N acetylmuramoyl L alanine  (cytosol)
   Genes: XFCFBP8418_011250

66. UDP N acetylmuramoyl L alanyl D glutamate synthetase, EC 6.3.2.9
   D_Glutamate + UDP N acetylmuramoyl L alanine + ATP → UDP N acetylmuramoyl L alanyl D glutamate + H+ + Phosphate + ADP  (cytosol)
   Genes: XFCFBP8418_023840

67. UDP N acetylmuramoyl L alanyl D glutamyl meso 2 6 diaminopimelate synthetase, EC 6.3.2.13
   UDP N acetylmuramoyl L alanyl D glutamate + meso 2 6 Diaminoheptanedioate + ATP → H+ + Phosphate + ADP + UDP N acetylmuramoyl L alanyl D gamma glutamyl meso 2 6 diaminopimelate  (cytosol)
   Genes: XFCFBP8418_011300

68. UDP N acetylmuramoyl L alanyl D glutamyl meso 2 6 diaminopimeloyl D alanyl D alanine synthetase, EC 6.3.2.10
   D Alanyl D alanine + ATP + UDP N acetylmuramoyl L alanyl D gamma glutamyl meso 2 6 diaminopimelate → UDP N acetylmuramoyl L alanyl D glutamyl meso 2 6 diaminopimeloyl D alanyl D alanine + H+ + Phosphate + ADP  (cytosol)
   Genes: XFCFBP8418_011290

69. phospho N acetylmuramoyl pentapeptide transferase meso 2 6 diaminopimelate, EC 2.7.8.13
   Undecaprenyl_phosphate + UDP N acetylmuramoyl L alanyl D glutamyl meso 2 6 diaminopimeloyl D alanyl D alanine → Undecaprenyl diphospho N acetylmuramoyl L alanyl D glutamyl meso 2 6 diaminopimeloyl D alanyl D alanine + UMP  (cytosol)
   Genes: XFCFBP8418_011280

70. UDP N acetylglucosamine N acetylmuramyl pentapeptide pyrophosphoryl undecaprenol N acetylglucosamine transferase, EC 2.4.1.227
   Undecaprenyl diphospho N acetylmuramoyl L alanyl D glutamyl meso 2 6 diaminopimeloyl D alanyl D alanine + UDP N acetyl D glucosamine → Undecaprenyl diphospho N acetylmuramoyl N acetylglucosamine L ala D glu meso 2 6 diaminopimeloyl D ala D ala + H+ + UDP  (cytosol)
   Genes: XFCFBP8418_011260

71. UDP-N-acetylglucosamine:undecaprenylphosphate N-acetylglucosamine -1-phosphate transferase
   Undecaprenyl_phosphate + UDP N acetyl D glucosamine → UMP + Undecaprenyl diphospho N-acetyl-glucosamine  (cytosol)
   Genes: XFCFBP8418_004820

72. UDP-N-acetyl-D-mannosaminuronic acid transferase, EC 2.4.1.180
   Undecaprenyl diphospho N-acetyl-glucosamine + UDP N acetyl D mannosaminouronate → Undecaprenyl-diphospho-N-acetylglucosamine-N-acetylmannosaminuronate + H+ + UDP  (cytosol)
   Genes: XFCFBP8418_021400

73. fatty acid CoA ligase hexanoate transport via vectoral Co A coupling, EC 6.2.1.3
   Coenzyme_A [cytosol] + Hexanoate n C6 0 [periplasm] + ATP [cytosol] + H+ [periplasm] → AMP [cytosol] + Diphosphate [cytosol] + H+ [cytosol] + Hexanoyl CoA n C6 0CoA [cytosol]
   Genes: XFCFBP8418_025950

74. Fatty-acid-CoA thioesterase (hexanoate), EC 3.1.2.20
   H2O + Hexanoyl CoA n C6 0CoA → H+ + Coenzyme_A + Hexanoate n C6 0  (cytosol)
   Genes: XFCFBP8418_025070

75. fatty acid CoA ligase tetradecanoate transport via vectoral Co A coupling, EC 6.2.1.3
   tetradecanoate n C14 0 [periplasm] + Coenzyme_A [cytosol] + ATP [cytosol] + H+ [periplasm] → AMP [cytosol] + Diphosphate [cytosol] + H+ [cytosol] + Tetradecanoyl CoA n C14 0CoA [cytosol]
   Genes: XFCFBP8418_025950

76. Fatty-acid-CoA thioesterase (tetradecanoate), EC 3.1.2.20
   Tetradecanoyl CoA n C14 0CoA + H2O → H+ + Coenzyme_A + tetradecanoate n C14 0  (cytosol)
   Genes: XFCFBP8418_025070

77. fatty acid CoA ligase dodecanoate transport via vectoral Co A coupling, EC 6.2.1.3
   Coenzyme_A [cytosol] + ATP [cytosol] + H+ [periplasm] + Dodecanoate n C12 0 [periplasm] → AMP [cytosol] + Dodecanoyl CoA n C12 0CoA [cytosol] + Diphosphate [cytosol] + H+ [cytosol]
   Genes: XFCFBP8418_025950

78. Fatty-acid-CoA thioesterase (dodecanoate), EC 3.1.2.20
   Dodecanoyl CoA n C12 0CoA + H2O → Dodecanoate n C12 0 + H+ + Coenzyme_A  (cytosol)
   Genes: XFCFBP8418_025070

79. fatty acid CoA ligase tetradecenoate transport via vectoral Co A coupling, EC 6.2.1.3
   tetradecenoate n C14 1 [periplasm] + Coenzyme_A [cytosol] + ATP [cytosol] + H+ [periplasm] → AMP [cytosol] + Diphosphate [cytosol] + Tetradecenoyl CoA n C14 1CoA [cytosol] + H+ [cytosol]
   Genes: XFCFBP8418_025950

80. Fatty-acid-CoA thioesterase (tetradecenoate), EC 3.1.2.20
   H2O + Tetradecenoyl CoA n C14 1CoA → H+ + Coenzyme_A + Tetradecenoate (n-C14:1)  (cytosol)
   Genes: XFCFBP8418_025070

81. fatty acid CoA ligase octanoate transport via vectoral Co A coupling, EC 6.2.1.3
   octanoate n C8 0 [periplasm] + Coenzyme_A [cytosol] + ATP [cytosol] + H+ [periplasm] → AMP [cytosol] + Diphosphate [cytosol] + H+ [cytosol] + Octanoyl CoA n C8 0CoA [cytosol]
   Genes: XFCFBP8418_025950

82. Fatty-acid-CoA thioesterase (octanoate), EC 3.1.2.20
   Octanoyl CoA n C8 0CoA + H2O → octanoate n C8 0 + H+ + Coenzyme_A  (cytosol)
   Genes: XFCFBP8418_025070

83. fatty acid CoA ligase decanoate transport via vectoral Co A coupling, EC 6.2.1.3
   Decanoate n C10 0 [periplasm] + Coenzyme_A [cytosol] + ATP [cytosol] + H+ [periplasm] → AMP [cytosol] + Diphosphate [cytosol] + H+ [cytosol] + Decanoyl CoA n C10 0CoA [cytosol]
   Genes: XFCFBP8418_025950

84. Fatty-acid-CoA thioesterase (decanoate), EC 3.1.2.20
   H2O + Decanoyl CoA n C10 0CoA → H+ + Coenzyme_A + Decanoate n C10 0  (cytosol)
   Genes: XFCFBP8418_025070

85. fatty acid CoA ligase hexadecenoate transport via vectoral Co A coupling, EC 6.2.1.3
   Coenzyme_A [cytosol] + ATP [cytosol] + Hexadecenoate n C16 1 [periplasm] + H+ [periplasm] → AMP [cytosol] + Diphosphate [cytosol] + Hexadecenoyl CoA n C16 1CoA [cytosol] + H+ [cytosol]
   Genes: XFCFBP8418_025950

86. Fatty-acid-CoA thioesterase (hexadecenoate), EC 3.1.2.20
   H2O + Hexadecenoyl CoA n C16 1CoA → Hexadecenoate (n-C16:1) + H+ + Coenzyme_A  (cytosol)
   Genes: XFCFBP8418_025070

87. fatty acid CoA ligase hexadecanoate transport via vectoral Co A coupling, EC 6.2.1.3
   Coenzyme_A [cytosol] + ATP [cytosol] + H+ [periplasm] + Hexadecanoate n C16 0 [periplasm] → AMP [cytosol] + Diphosphate [cytosol] + H+ [cytosol] + Palmitoyl CoA n C16 0CoA [cytosol]
   Genes: XFCFBP8418_025950

88. Fatty-acid-CoA thioesterase (hexadecanoate), EC 3.1.2.20
   Palmitoyl CoA n C16 0CoA + H2O → Hexadecanoate n C16 0 + H+ + Coenzyme_A  (cytosol)
   Genes: XFCFBP8418_025070

89. fatty acid CoA ligase octadecanoate transport via vectoral Co A coupling, EC 6.2.1.3
   Coenzyme_A [cytosol] + octadecanoate n C18 0 [periplasm] + ATP [cytosol] + H+ [periplasm] → AMP [cytosol] + Diphosphate [cytosol] + H+ [cytosol] + Stearoyl CoA n C18 0CoA [cytosol]
   Genes: XFCFBP8418_025950

90. Fatty-acid-CoA thioesterase (octadecanoate), EC 3.1.2.20
   Stearoyl CoA n C18 0CoA + H2O → octadecanoate n C18 0 + H+ + Coenzyme_A  (cytosol)
   Genes: XFCFBP8418_025070

91. fatty acid CoA ligase octadecenoate transport via vectoral Co A coupling, EC 6.2.1.3
   Coenzyme_A [cytosol] + octadecenoate n C18 1 [periplasm] + ATP [cytosol] + H+ [periplasm] → AMP [cytosol] + Diphosphate [cytosol] + H+ [cytosol] + Octadecenoyl CoA n C18 1CoA [cytosol]
   Genes: XFCFBP8418_025950

92. Fatty-acid-CoA thioesterase (octadecenoate), EC 3.1.2.20
   Octadecenoyl CoA n C18 1CoA + H2O → H+ + Octadecenoate (n-C18:1) + Coenzyme_A  (cytosol)
   Genes: XFCFBP8418_025070

93. phosphoglucosamine_mutase, EC 5.4.2.10
   D Glucosamine 1 phosphate ⇌ D Glucosamine 6 phosphate  (cytosol)
   Genes: XFCFBP8418_003010

94. Glutamine fructose 6 phosphate transaminase, EC 2.6.1.16
   L_Glutamine + D Fructose 6 phosphate ⇌ L_Glutamate + D Glucosamine 6 phosphate  (cytosol)
   Genes: XFCFBP8418_015350

95. glutamate_racemase, EC 5.1.1.3
   D_Glutamate ⇌ L_Glutamate  (cytosol)
   Genes: No_Assignment

96. UDCPDPtppi
   Undecaprenyl_diphosphate [cytosol] → Undecaprenyl_diphosphate [periplasm]
   Genes: No_Assignment

97. undecaprenyl diphosphatase periplasm, EC 3.6.1.27
   Undecaprenyl_diphosphate + H2O → Phosphate + Undecaprenyl_phosphate + H+  (periplasm)
   Genes: XFCFBP8418_017720

98. UDP N acetyl D mannosamine oxidoreductase, EC 1.1.1.336
   H2O + 2 NAD+ + UDP N acetyl D mannosamine → 2 Nicotinamide adenine dinucleotide reduced + UDP N acetyl D mannosaminouronate + 3 H+  (cytosol)
   Genes: XFCFBP8418_023250

99. O16 antigen (x4) core oligosaccharide lipid A transport via ABC system (periplasm to extracellular)
   H2O [cytosol] + OLPS_XF [periplasm] + ATP [cytosol] → H+ [cytosol] + OLPS_XF [extracellular space] + Phosphate [cytosol] + ADP [cytosol]
   Genes: XFCFBP8418_003510 and XFCFBP8418_003500 and XFCFBP8418_015330 and XFCFBP8418_015320

100. 3 oxoacyl acyl carrier protein synthase n C14 1, EC 2.3.1.41
   cis dodec 5 enoyl acyl carrier protein n C12 1 + H+ + Malonyl acyl carrier protein → CO2 + 3 oxo cis myristol 7 eoyl acyl carrier protein + acyl carrier protein  (cytosol)
   Genes: XFCFBP8418_005890

101. 3 oxoacyl acyl carrier protein reductase n C14 1, EC 1.1.1.100
   3 oxo cis myristol 7 eoyl acyl carrier protein + H+ + Nicotinamide adenine dinucleotide phosphate reduced → NADP+ + R 3 hydroxy cis myristol 7 eoyl acyl carrier protein  (cytosol)
   Genes: XFCFBP8418_005910

102. 3 hydroxyacyl acyl carrier protein dehydratase n C14 1, EC 4.2.1.59
   R 3 hydroxy cis myristol 7 eoyl acyl carrier protein → H2O + trans 3 cis 7 myristoleoyl acyl carrier protein  (cytosol)
   Genes: XFCFBP8418_024890 or XFCFBP8418_006750

103. phosphomannomutase, EC 5.4.2.8
   D Mannose 1 phosphate ⇌ D Mannose 6 phosphate  (cytosol)
   Genes: XFCFBP8418_026200

104. mannose 6 phosphate isomerase, EC 5.3.1.8
   D Mannose 6 phosphate ⇌ D Fructose 6 phosphate  (cytosol)
   Genes: XFCFBP8418_026210

105. 3 deoxy D manno octulosonic acid 8 phosphate synthase, EC 2.5.1.55
   H2O + Phosphoenolpyruvate + D Arabinose 5 phosphate → 3 Deoxy D manno octulosonate 8 phosphate + Phosphate  (cytosol)
   Genes: XFCFBP8418_022230

106. 3 deoxy manno octulosonate 8 phosphatase, EC 3.1.3.45
   H2O + 3 Deoxy D manno octulosonate 8 phosphate → 3 Deoxy D manno 2 octulosonate + Phosphate  (cytosol)
   Genes: XFCFBP8418_003480

107. 3 deoxy manno octulosonate cytidylyltransferase, EC 2.7.7.38
   CTP + 3 Deoxy D manno 2 octulosonate → CMP 3 deoxy D manno octulosonate + Diphosphate  (cytosol)
   Genes: XFCFBP8418_019240

108. 3 oxoacyl acyl carrier protein synthase n C6 0, EC 2.3.1.41
   H+ + Malonyl acyl carrier protein + Butyryl ACP n C4 0ACP → CO2 + 3 Oxohexanoyl acyl carrier protein + acyl carrier protein  (cytosol)
   Genes: XFCFBP8418_005890

109. 3 oxoacyl acyl carrier protein reductase n C6 0, EC 1.1.1.100
   H+ + Nicotinamide adenine dinucleotide phosphate reduced + 3 Oxohexanoyl acyl carrier protein → NADP+ + R 3 Hydroxyhexanoyl acyl carrier protein  (cytosol)
   Genes: XFCFBP8418_005910

110. 3 hydroxyacyl acyl carrier protein dehydratase n C6 0, EC 4.2.1.59
   R 3 Hydroxyhexanoyl acyl carrier protein → H2O + trans Hex 2 enoyl acyl carrier protein  (cytosol)
   Genes: XFCFBP8418_024890 or XFCFBP8418_006750

111. 3 oxoacyl acyl carrier protein synthase n C8 0, EC 2.3.1.41
   H+ + Malonyl acyl carrier protein + Hexanoyl ACP n C6 0ACP → CO2 + 3 Oxooctanoyl acyl carrier protein + acyl carrier protein  (cytosol)
   Genes: XFCFBP8418_005890

112. 3 oxoacyl acyl carrier protein reductase n C8 0, EC 1.1.1.100
   H+ + 3 Oxooctanoyl acyl carrier protein + Nicotinamide adenine dinucleotide phosphate reduced → NADP+ + R 3 Hydroxyoctanoyl acyl carrier protein  (cytosol)
   Genes: XFCFBP8418_005910

113. 3 hydroxyacyl acyl carrier protein dehydratase n C8 0, EC 4.2.1.59
   R 3 Hydroxyoctanoyl acyl carrier protein → H2O + trans Oct 2 enoyl acyl carrier protein  (cytosol)
   Genes: XFCFBP8418_024890 or XFCFBP8418_006750

114. phosphoglucomutase, EC 5.4.2.2
   D Glucose 1 phosphate ⇌ D Glucose 6 phosphate  (cytosol)
   Genes: XFCFBP8418_023070

115. undecaprenyl_diphosphatase, EC 3.6.1.27
   Undecaprenyl_diphosphate + H2O → H+ + Phosphate + Undecaprenyl_phosphate  (cytosol)
   Genes: XFCFBP8418_017720

116. F2NAPPUDC
   Undecaprenyl_phosphate + udpacfuc → f2Nappudp + UMP  (cytosol)
   Genes: XFCFBP8418_004820

117. MAN1PT2r, EC 2.7.7.13
   D Mannose 1 phosphate + GDP + H+ → GDP D mannose + Phosphate  (cytosol)
   Genes: XFCFBP8418_026210

118. KDO(2)-lipid IV A transport via ABC system (periplasm to extracellular)
   H2O [cytosol] + kdo2lipid4_XF [periplasm] + ATP [cytosol] → H+ [cytosol] + Phosphate [cytosol] + ADP [cytosol] + kdo2lipid4_XF [extracellular space]
   Genes: XFCFBP8418_003510 and XFCFBP8418_003500 and XFCFBP8418_015330 and XFCFBP8418_015320

119. PROT_LesA_BioS
   23 L Aspartyl tRNA Asp + 17 L Glutamyl tRNA Glu + 1997.72 ATP + 37 L Asparaginyl tRNA Asn + 22 L Phenylalanyl tRNA Phe + 59 Glycyl tRNA Gly + 34 L Glutaminyl tRNA Gln + 3 L Cysteinyl tRNA Cys + 11 L Tryptophanyl tRNA Trp + 28 L Prolyl tRNA Pro + 25 L Valyl tRNA Val + 47 L Seryl tRNA Ser + 21 L Arginyl tRNA Arg + 63 L Threonyl tRNA Thr + 1997.72 H2O + 60 L Alanyl tRNA Ala + 29 L Isoleucyl tRNA Ile + 15 L Lysine tRNA Lys + 58 L Leucyl tRNA Leu + 7 L Methionyl tRNA Met + 28 L Tyrosyl tRNA Tyr + 14 L Histidyl tRNA His → 14 tRNA His + LesA + 29 tRNA Ile + 21 tRNA Arg + 63 tRNA Thr + 60 tRNA Ala + 28 tRNA Pro + 7 tRNA Met + 47 tRNA Ser + 3 tRNA Cys + 23 tRNA Asp + 11 tRNA Trp + 37 TRNA Asn C10H17O10PR2 + 34 tRNA Gln + 22 tRNA Phe + 28 tRNA Tyr + 59 tRNA Gly + 25 tRNA Val + 17 tRNA Glu + 58 tRNA Leu + 15 tRNA Lys + 1997.72 Phosphate + 1997.72 ADP  (cytosol)
   Genes: XFCFBP8418_011400

120. UTP glucose 1 phosphate uridylyltransferase, EC 2.7.7.9
   UTP + H+ + D Glucose 1 phosphate → Diphosphate + UDPglucose  (cytosol)
   Genes: XFCFBP8418_004800

121. EPSsynthXF
   UDPgalacturonate + 2 UDPglucose + GDP D mannose + Acetyl_CoA → UMP + GDP + Coenzyme_A + EPS_XF + 2 UDP  (cytosol)
   Genes: XFCFBP8418_021410 and XFCFBP8418_021400 and XFCFBP8418_021450 and XFCFBP8418_021460 and XFCFBP8418_021440

122. EPStppXF
   EPS_XF [cytosol] → EPS_XF [periplasm]
   Genes: XFCFBP8418_021420 and XFCFBP8418_021480 and XFCFBP8418_021460

123. EPStexXF
   EPS_XF [periplasm] → EPS_XF [extracellular space]
   Genes: XFCFBP8418_021490

124. UDPglucose 6 dehydrogenase, EC 1.1.1.22
   H2O + UDPglucose + 2 NAD+ → 2 Nicotinamide adenine dinucleotide reduced + UDP D glucuronate + 3 H+  (cytosol)
   Genes: XFCFBP8418_018680

125. UDP 4 keto pentose synthase, EC 4.1.1.35
   NAD+ + UDP D glucuronate → Nicotinamide adenine dinucleotide reduced + CO2 + UDP 4 keto pentose  (cytosol)
   Genes: XFCFBP8418_020820

126. UDP xylose synthase, EC 4.1.1.35
   Nicotinamide adenine dinucleotide reduced + H+ + UDP 4 keto pentose → NAD+ + UDP D xylose  (cytosol)
   Genes: XFCFBP8418_020820

127. UDPGLCUR4EP, EC 5.1.3.6
   UDP D glucuronate ⇌ UDPgalacturonate  (cytosol)
   Genes: XFCFBP8418_020820

128. UDP-glucuronate C-4'' decarboxylase, EC 1.1.1.305
   NAD+ + UDP D glucuronate → Nicotinamide adenine dinucleotide reduced + UDP-4-keto-pyranose + CO2  (cytosol)
   Genes: XFCFBP8418_006440

129. GDP D mannose dehydratase, EC 4.2.1.47
   GDP D mannose → H2O + GDP 4 dehydro 6 deoxy D mannose  (cytosol)
   Genes: XFCFBP8418_006460

130. D alanine D alanine ligase reversible, EC 6.3.2.4
   2 D_Alanine + ATP ⇌ D Alanyl D alanine + H+ + Phosphate + ADP  (cytosol)
   Genes: XFCFBP8418_011240